EMBL GEMs Allisonella histaminiformans DSM 15230: Membrane Metabolism
Organism: Allisonella histaminiformans DSM 15230
9 reactions.
The model file names no subsystems; reactions are grouped by the subsystem or pathway that their identifiers have in BiGG, VMH, KEGG or MetaCyc, so a group may be only a fragment of its pathway.

1. FASm220
   3 H+ + (S)-Methylmalonyl-CoA + 2 NADPH + Arachidic acid => CO2 + CoA + H2O + 2 NADP+ + Methyl behenic acid  (cytosol)

2. FASm240
   3 H+ + (S)-Methylmalonyl-CoA + 2 NADPH + Methyl behenic acid => CO2 + CoA + H2O + 2 NADP+ + Dimethyl lignoceric acid  (cytosol)

3. FASm260
   3 H+ + (S)-Methylmalonyl-CoA + 2 NADPH + Dimethyl lignoceric acid => CO2 + CoA + H2O + 2 NADP+ + Tri-methyl hexacosanoate  (cytosol)

4. FASm280
   3 H+ + (S)-Methylmalonyl-CoA + 2 NADPH + Tri-methyl hexacosanoate => CO2 + CoA + H2O + 2 NADP+ + Tetra-methyl octacosanoate  (cytosol)

5. PDIMAS
   2 H+ + 2 Tetra-methyl octacosanoate + Phthiocerol A => 2 H2O + Phthiocerol dimycocerosate A (Mtb)  (cytosol)

6. PREPTHS
   14 H+ + 2 Malonyl-CoA + 2 (S)-Methylmalonyl-CoA + 10 NADPH + Eicosanoyl-ACP (n-C20:0) => 2 CO2 + 4 CoA + 5 H2O + 10 NADP+ + Phthiocerol precursor bound ACP  (cytosol)

7. PREPHACPH
   H2O + Phthiocerol precursor bound ACP => Acyl carrier protein + H+ + Phthiocerol precursor  (cytosol)

8. PHTHDLS
   H+ + Phthiocerol precursor => CO2 + Phthiodolone  (cytosol)

9. PHTHS
   S-Adenosyl-L-methionine + NADPH + Phthiodolone => S-Adenosyl-L-homocysteine + NADP+ + Phthiocerol A  (cytosol)